Isoprenoid Biosynthesis in Bacillus anthracis str. Ames
Subsystem of Bacillus_anthracis_str._Ames_SEED_model (yw595/SEED), a genome-scale metabolic model of Bacillus anthracis str. Ames. It holds 5 reactions and 3 genes.

1. MECDPDH (rxn05293)
   NADH + H+ + 2-C-methyl-D-erythritol2-4-cyclodiphosphate => H2O + NAD + 1-Hydroxy-2-methyl-2-butenyl 4-diphosphate  (cytosol)
   Genes: peg.4155

2. 1-hydroxy-2-methyl-2-(E)-butenyl 4-diphosphate reductase (ipdp) (rxn08756), EC 1.17.1.2
   NADH + H+ + 1-Hydroxy-2-methyl-2-butenyl 4-diphosphate => H2O + NAD + Isopentenyldiphosphate  (cytosol)
   Genes: peg.4163

3. Geranyl-diphosphate:isopentenyl-diphosphate geranyltrans-transferase (rxn01466), EC 2.5.1.10
   Isopentenyldiphosphate + Geranyldiphosphate => PPi + Farnesyldiphosphate  (cytosol)
   Genes: peg.4058

4. Dimethylallyl-diphosphate:isopentenyl-diphosphate (rxn01213), EC 2.5.1.10
   Isopentenyldiphosphate + DMAPP => PPi + Geranyldiphosphate  (cytosol)
   Genes: peg.4058

5. 1-hydroxy-2-methyl-2-(E)-butenyl 4-diphosphate reductase (dmpp) (rxn08352), EC 1.17.1.2
   NADH + H+ + 1-Hydroxy-2-methyl-2-butenyl 4-diphosphate => H2O + NAD + DMAPP  (cytosol)
   Genes: peg.4163